AGORA2 Escherichia coli P0305260 9: Purine synthesis
Organism: Escherichia coli P0305260 9
13 reactions and 13 genes.

1. adenylsuccinate lyase, EC 4.3.2.2
   N6-(1,2-Dicarboxyethyl)-AMP <=> AMP + Fumarate  (cytosol)
   Genes: ECP03052609_RS06875
   Rhea 16856; KEGG R01083; MetaNetX MNXR95493

2. adenylosuccinate lyase, EC 4.3.2.2
   (S)-2-[5-Amino-1-(5-phospho-D-ribosyl)imidazole-4-carboxamido]succinate <=> 5-Amino-1-(5-Phospho-D-ribosyl)imidazole-4-carboxamide + Fumarate  (cytosol)
   Genes: ECP03052609_RS06875
   MetaNetX MNXR95494

3. Phosphoribosylaminoimidazolecarboxamide Formyltransferase, EC 2.1.2.3
   10-Formyltetrahydrofolate + 5-Amino-1-(5-Phospho-D-ribosyl)imidazole-4-carboxamide <=> 5-Formamido-1-(5-phospho-D-ribosyl)imidazole-4-carboxamide + 5,6,7,8-Tetrahydrofolate  (cytosol)
   Genes: 1116083.3.4239_12.peg
   Rhea 22195; KEGG R04560; MetaNetX MNXR95639

4. IMP Cyclohydrolase, EC 2.1.2.3, 3.5.4.10
   H2O + IMP <=> 5-Formamido-1-(5-phospho-D-ribosyl)imidazole-4-carboxamide  (cytosol)
   Genes: 1116083.3.4239_12.peg
   Rhea 18448; KEGG R01127; MetaNetX MNXR100783

5. Glutamine Phosphoribosyldiphosphate Amidotransferase, EC 2.4.2.14
   L-glutamine + H2O + 5-Phospho-alpha-D-ribose 1-diphosphate => L-glutamate + Diphosphate + 5-Phospho-beta-D-ribosylamine  (cytosol)
   Genes: 1116083.3.2452.peg
   Rhea 14908; KEGG R01072; MetaNetX MNXR100287

6. phosphoribosylglycinamide synthetase, EC 6.3.4.13
   ATP + Glycine + 5-Phospho-beta-D-ribosylamine => ADP + N1-(5-Phospho-D-ribosyl)glycinamide + H+ + phosphate  (cytosol)
   Genes: 1116083.3.4238.peg
   MetaNetX MNXR69784

7. phosphoribosylglycinamide formyltransferase, irreversible, EC 2.1.2.2
   10-Formyltetrahydrofolate + N1-(5-Phospho-D-ribosyl)glycinamide => N2-Formyl-N1-(5-phospho-D-ribosyl)glycinamide + H+ + 5,6,7,8-Tetrahydrofolate  (cytosol)
   Genes: 1116083.3.1994_4.peg or 1116083.3.2634_3.peg
   MetaNetX MNXR2551

8. Phosphoribosylformylglycinamidine Synthase, EC 6.3.5.3
   ATP + N2-Formyl-N1-(5-phospho-D-ribosyl)glycinamide + L-glutamine + H2O => ADP + 2-(Formamido)-N1-(5-phospho-D-ribosyl)acetamidine + L-glutamate + H+ + phosphate  (cytosol)
   Genes: 1116083.3.2699_5_6.peg or 1116083.3.2699_5_6.peg
   MetaNetX MNXR103165

9. phosphoribosylaminoimidazole synthase, EC 6.3.3.1
   ATP + 2-(Formamido)-N1-(5-phospho-D-ribosyl)acetamidine => ADP + 5-amino-1-(5-phospho-D-ribosyl)imidazole + 2 H+ + phosphate  (cytosol)
   Genes: 1116083.3.2633_8.peg
   MetaNetX MNXR103157

10. Phosphoribosylaminoimidazole carboxylase, EC 4.1.1.21
   5-amino-1-(5-phospho-D-ribosyl)imidazole + ATP + Bicarbonate => 5-amino-1-(5-phospho-D-ribosyl)imidazole-4-carboxylate + ADP + H+ + phosphate  (cytosol)
   Genes: 1116083.3.562_9.peg or 1116083.3.563_22.peg
   MetaNetX MNXR79878

11. phosphoribosylaminoimidazolesuccinocarboxamide synthase, EC 6.3.2.6
   5-amino-1-(5-phospho-D-ribosyl)imidazole-4-carboxylate + L-aspartate + ATP => (S)-2-[5-Amino-1-(5-phospho-D-ribosyl)imidazole-4-carboxamido]succinate + ADP + H+ + phosphate  (cytosol)
   Genes: 1116083.3.2605_10.peg
   MetaNetX MNXR103158

12. GAR transformylase-T, EC 2.1.2.-
   ATP + Formate + N1-(5-Phospho-D-ribosyl)glycinamide => ADP + N2-Formyl-N1-(5-phospho-D-ribosyl)glycinamide + H+ + phosphate  (cytosol)
   Genes: ECP03052609_RS10345
   MetaNetX MNXR2552

13. Insosine Kinase, EC 2.7.1.73
   ATP + Inosine => ADP + H+ + IMP  (cytosol)
   Genes: ECP03052609_RS02615
   Rhea 21143; KEGG R01131; MetaNetX MNXR100845

Genes: ECP03052609_RS06875, 1116083.3.4239_12.peg, 1116083.3.562_9.peg, 1116083.3.563_22.peg, 1116083.3.1994_4.peg, 1116083.3.2634_3.peg, ECP03052609_RS10345, 1116083.3.2452.peg, ECP03052609_RS02615, 1116083.3.4238.peg, 1116083.3.2633_8.peg, 1116083.3.2605_10.peg, 1116083.3.2699_5_6.peg